G_Thiamine metabolism in an organism or community that the file does not name
Subsystem of nies144 (asaldivar93/haematococcus_lacustris), a genome-scale metabolic model of an organism or community that the file does not name. It holds 6 reactions and 1 gene.

- Glycine + Hydrogen sulfide + NAD+ => 3 H2O + ADP-5-ethyl-4-methylthiazole-2-carboxylate + Nicotinamide in the chloroplast. thiamine thiazole synthase, encoded by GFH16716.1.
- H2O + ADP-5-ethyl-4-methylthiazole-2-carboxylate => AMP + 2 H+ + 2-(2-Carboxy-4-methylthiazol-5-yl)ethyl phosphate in the chloroplast. 2-(2-carboxy-4-methylthiazol-5-yl)ethyl phosphate synthase, no gene assigned.
- H2O + Thiamin monophosphate => Phosphate + Thiamin in the chloroplast. thiamin phosphatase (EC 3.1.3.2), no gene assigned.
- H2O + Thiamin => H+ + 4-Methyl-5-(2-hydroxyethyl)-thiazole + 4-Amino-5-hydroxymethyl-2-methylpyrimidine in the chloroplast. thiaminase, no gene assigned.
- ATP + Thiamin => AMP + H+ + Thiamine diphosphate in the cytoplasm. thiamine diphosphokinase (EC 2.7.6.2), no gene assigned.
- ATP + Thiamine diphosphate => ADP + Thiamin triphosphate in the cytoplasm. thiamine-diphosphate kinase (EC 2.7.4.15, 2.7.6.2), no gene assigned.